AGORA2 Ureaplasma urealyticum serovar 4 str ATCC 27816: genome-scale metabolic model of Ureaplasma urealyticum serovar 4 str ATCC 27816 (version 2.01)
AGORA2 reconstructs the metabolism of human-associated microbes: drafts from KBase/ModelSEED refined with the DEMETER pipeline (Heinken et al. 2023, PMID 36658342).

The model has 521 reactions, 559 metabolites and 251 genes. Metabolites by compartment: cytosol 476, extracellular space 83.

Subsystems (reactions, genes):
- Exchange/demand reaction: 89, 110
- Transport, extracellular: 85, 14
- Glycerophospholipid metabolism: 83, 16
- Fatty acid synthesis: 48, 0
- Nucleotide interconversion: 30, 17
- Peptide metabolism: 18, 3
- Glycolysis/gluconeogenesis: 10, 14
- NAD metabolism: 10, 9
- Folate metabolism: 9, 7
- Pentose phosphate pathway: 9, 11
- Purine catabolism: 8, 4
- Pyrimidine catabolism: 7, 6
- Vitamin B12 metabolism: 6, 0
- CoA synthesis: 6, 0
- Pyrimidine synthesis: 5, 7
- Ubiquinone and other terpenoid-quinone biosynthesis: 5, 0
- Fructose and mannose metabolism: 5, 3
- Sulfur metabolism: 5, 5
- Miscellaneous: 5, 4
- Arginine and proline metabolism: 4, 13
- Fatty acid oxidation: 4, 1
- Pyruvate metabolism: 4, 5
- Nucleotide salvage pathway: 4, 7
- Valine, leucine, and isoleucine metabolism: 4, 0
- Methionine and cysteine metabolism: 3, 3
- Glutathione metabolism: 3, 4
- Reactions with no subsystem: 3, 8
- Xenobiotics metabolism: 3, 3
- Vitamin B2 metabolism: 3, 2
- Cell wall biosynthesis: 3, 3
- Vitamin A metabolism: 3, 2
- Propanoate metabolism: 3, 4
- Thiamine metabolism: 3, 1
- Aminosugar metabolism: 2, 1
- Atrazine degradation: 2, 2
- Terpenoid backbone biosynthesis: 2, 2
- Starch and sucrose metabolism: 2, 4
- Glutamate metabolism: 2, 2
- Glycine, serine, alanine, and threonine metabolism: 2, 0
- Glyoxylate and dicarboxylate metabolism: 2, 2
- Alanine and aspartate metabolism: 1, 2
- Beta-alanine metabolism: 1, 2
- Drug metabolism: 1, 1
- Nitrogen metabolism: 1, 0
- Urea cycle: 1, 0
- Pentose and glucuronate interconversions: 1, 2
- tRNA Charging: 1, 1
- Arachidonic acid metabolism: 1, 1
- Bile acid synthesis: 1, 1
- Lipopolysaccharide biosynthesis: 1, 2
- Lysine metabolism: 1, 0
- Histone phosphorylation: 1, 2
- Vitamin B6 metabolism: 1, 0
- Oxidative phosphorylation: 1, 2
- Nucleotide sugar metabolism: 1, 2
- ROS detoxification: 1, 1
- Others: 1, 2